A KEGG organism pathway
Organism: Cannabis sativa (hemp) (Eukaryotes > Plants > Eudicots > Hemp family)
The steps and any description are KEGG's general ones. This genome's genes are matched to them by orthology.
Only part of this genome's gene assignments is listed here.

## Reaction sequence 1
1) Pyruvate => (S)-2-Acetolactate. (S)-2-Acetolactate + CO2 <=> 2 Pyruvate (R00226, EC 2.2.1.6). Catalysed by acetolactate synthase I/II/III large subunit: 115708664; acetolactate synthase I/III small subunit: 115698941, 115718543.
2) (S)-2-Acetolactate <=> 3-Hydroxy-3-methyl-2-oxobutanoic acid (R05071, EC 1.1.1.86). Catalysed by ketol-acid reductoisomerase: 115701054.
3) 3-Hydroxy-3-methyl-2-oxobutanoic acid => (R)-2,3-Dihydroxy-3-methylbutanoate. (R)-2,3-Dihydroxy-3-methylbutanoate + NADP+ <=> 3-Hydroxy-3-methyl-2-oxobutanoic acid + NADPH + H+ (R04440, EC 1.1.1.86). Catalysed by ketol-acid reductoisomerase: 115701054.
- Alternative to steps 2-3: (S)-2-Acetolactate => (R)-2,3-Dihydroxy-3-methylbutanoate. (R)-2,3-Dihydroxy-3-methylbutanoate + NADP+ <=> (S)-2-Acetolactate + NADPH + H+ (R04439, EC 1.1.1.86). Catalysed by ketol-acid reductoisomerase: 115701054.
4) (R)-2,3-Dihydroxy-3-methylbutanoate => 3-Methyl-2-oxobutanoic acid. (R)-2,3-Dihydroxy-3-methylbutanoate <=> 3-Methyl-2-oxobutanoic acid + H2O (R04441, EC 4.2.1.9). Catalysed by dihydroxy-acid dehydratase: 115722705.
5) 3-Methyl-2-oxobutanoic acid <=> L-Valine. L-Valine + 2-Oxoglutarate <=> 3-Methyl-2-oxobutanoic acid + L-Glutamate (R01214, EC 2.6.1.42). Catalysed by branched-chain amino acid aminotransferase: 115712225, 115712735, 115715790, 115716705, 115716886, 115716900, 115717084.
6) New starting compound: 2-Oxobutanoate => (S)-2-Aceto-2-hydroxybutanoate. Pyruvate + 2-Oxobutanoate <=> (S)-2-Aceto-2-hydroxybutanoate + CO2 (R08648, EC 2.2.1.6). Catalysed by acetolactate synthase I/II/III large subunit: 115708664; acetolactate synthase I/III small subunit: 115698941, 115718543.
7) (S)-2-Aceto-2-hydroxybutanoate <=> (R)-3-Hydroxy-3-methyl-2-oxopentanoate (R05069, EC 1.1.1.86). Catalysed by ketol-acid reductoisomerase: 115701054.
8) (R)-3-Hydroxy-3-methyl-2-oxopentanoate => (R)-2,3-Dihydroxy-3-methylpentanoate. (R)-2,3-Dihydroxy-3-methylpentanoate + NADP+ <=> (R)-3-Hydroxy-3-methyl-2-oxopentanoate + NADPH + H+ (R05068, EC 1.1.1.86). Catalysed by ketol-acid reductoisomerase: 115701054.
9) (R)-2,3-Dihydroxy-3-methylpentanoate => (S)-3-Methyl-2-oxopentanoic acid. (R)-2,3-Dihydroxy-3-methylpentanoate <=> (S)-3-Methyl-2-oxopentanoic acid + H2O (R05070, EC 4.2.1.9). Catalysed by dihydroxy-acid dehydratase: 115722705.
10) (S)-3-Methyl-2-oxopentanoic acid <=> L-Isoleucine. L-Isoleucine + 2-Oxoglutarate <=> (S)-3-Methyl-2-oxopentanoic acid + L-Glutamate (R02199, EC 2.6.1.42). Catalysed by branched-chain amino acid aminotransferase: 115712225, 115712735, 115715790, 115716705, 115716886, 115716900, 115717084.

## Reaction sequence 2
1) Oxaloacetate + Acetyl-CoA => Citrate. Citrate + CoA <=> Acetyl-CoA + H2O + Oxaloacetate (R00351, EC 2.3.3.1). Catalysed by citrate synthase: 115699414, 115724911.
2) Citrate => Isocitrate. Citrate <=> cis-Aconitate + H2O (R01325, EC 4.2.1.3). Catalysed by aconitate hydratase: 115699691, 115712750. Then: Isocitrate <=> cis-Aconitate + H2O (R01900, EC 4.2.1.3). Catalysed by aconitate hydratase: 115699691, 115712750. Alternatively: Citrate <=> Isocitrate (R01324, EC 4.2.1.3). Catalysed by aconitate hydratase: 115699691, 115712750.
3) Isocitrate => 2-Oxoglutarate. Isocitrate + NADP+ <=> Oxalosuccinate + NADPH + H+ (R01899, EC 1.1.1.42). Catalysed by isocitrate dehydrogenase: 115699741, 115705560, 115722083. Then: Oxalosuccinate <=> 2-Oxoglutarate + CO2 (R00268, EC 1.1.1.42). Catalysed by isocitrate dehydrogenase: 115699741, 115705560, 115722083. Alternatively: Isocitrate + NADP+ <=> 2-Oxoglutarate + CO2 + NADPH + H+ (R00267, EC 1.1.1.42). Catalysed by isocitrate dehydrogenase: 115699741, 115705560, 115722083. Alternatively: Isocitrate + NAD+ <=> 2-Oxoglutarate + CO2 + NADH + H+ (R00709, EC 1.1.1.41). Catalysed by isocitrate dehydrogenase (NAD+): 115702598, 115709312, 115709779, 115723005.

## Reaction sequence 3
1) L-Glutamate => N-Acetyl-L-glutamate. Acetyl-CoA + L-Glutamate <=> CoA + N-Acetyl-L-glutamate (R00259, EC 2.3.1.1). Catalysed by glutamate N-acetyltransferase / amino-acid N-acetyltransferase: 115706623; amino-acid N-acetyltransferase: 115713575.
2) N-Acetyl-L-glutamate => N-Acetyl-L-glutamate 5-phosphate. ATP + N-Acetyl-L-glutamate <=> ADP + N-Acetyl-L-glutamate 5-phosphate (R02649, EC 2.7.2.8). Catalysed by acetylglutamate kinase: 115710723.
3) N-Acetyl-L-glutamate 5-phosphate => N-Acetyl-L-glutamate 5-semialdehyde. N-Acetyl-L-glutamate 5-semialdehyde + Orthophosphate + NADP+ <=> N-Acetyl-L-glutamate 5-phosphate + NADPH + H+ (R03443, EC 1.2.1.38). Catalysed by N-acetyl-gamma-glutamyl-phosphate reductase: 115703228, 115703230.
4) N-Acetyl-L-glutamate 5-semialdehyde => N-Acetylornithine. N-Acetylornithine + 2-Oxoglutarate <=> N-Acetyl-L-glutamate 5-semialdehyde + L-Glutamate (R02283, EC 2.6.1.11). Catalysed by acetylornithine aminotransferase: 115710204.
5) N-Acetylornithine => L-Ornithine. N-Acetylornithine + H2O <=> Acetate + L-Ornithine (R00669, EC 3.5.1.14, 3.5.1.16). Catalysed by acetylornithine deacetylase: 115716471; aminoacylase: 115697073, 115702853, 115702854. Alternatively: N-Acetylornithine + L-Glutamate <=> L-Ornithine + N-Acetyl-L-glutamate (R02282, EC 2.3.1.35). Catalysed by glutamate N-acetyltransferase / amino-acid N-acetyltransferase: 115706623.

## Reaction sequence 4
1) 3-Methyl-2-oxobutanoic acid + Acetyl-CoA => alpha-Isopropylmalate. alpha-Isopropylmalate + CoA <=> Acetyl-CoA + 3-Methyl-2-oxobutanoic acid + H2O (R01213, EC 2.3.3.13). Catalysed by 2-isopropylmalate synthase: 115722271.
2) alpha-Isopropylmalate => (2R,3S)-3-Isopropylmalate. alpha-Isopropylmalate <=> 2-Isopropylmaleate + H2O (R03968, EC 4.2.1.33). Catalysed by 3-isopropylmalate/(R)-2-methylmalate dehydratase large subunit: 115722539; 3-isopropylmalate/(R)-2-methylmalate dehydratase small subunit: 115716722. Then: (2R,3S)-3-Isopropylmalate <=> 2-Isopropylmaleate + H2O (R04001, EC 4.2.1.33). Catalysed by 3-isopropylmalate/(R)-2-methylmalate dehydratase large subunit: 115722539; 3-isopropylmalate/(R)-2-methylmalate dehydratase small subunit: 115716722.
3) (2R,3S)-3-Isopropylmalate => 4-Methyl-2-oxopentanoate. (2R,3S)-3-Isopropylmalate + NAD+ <=> (2S)-2-Isopropyl-3-oxosuccinate + NADH + H+ (R04426, EC 1.1.1.85). Catalysed by 3-isopropylmalate dehydrogenase: 115722254. Then: 4-Methyl-2-oxopentanoate + CO2 <=> (2S)-2-Isopropyl-3-oxosuccinate (R01652). Non-enzymatic.

## Reaction sequence 5 (genes listed for only part of it)
1) Pyruvate => (R)-2-Methylmalate. Reaction R07399.
2) (R)-2-Methylmalate => 2-Methylmaleate. (R)-2-Methylmalate <=> 2-Methylmaleate + H2O (R03896, EC 4.2.1.35). Catalysed by 3-isopropylmalate/(R)-2-methylmalate dehydratase large subunit: 115722539; 3-isopropylmalate/(R)-2-methylmalate dehydratase small subunit: 115716722.
3) 2-Methylmaleate => D-erythro-3-Methylmalate. 2-Methylmaleate + H2O <=> D-erythro-3-Methylmalate (R03898, EC 4.2.1.35). Catalysed by 3-isopropylmalate/(R)-2-methylmalate dehydratase large subunit: 115722539; 3-isopropylmalate/(R)-2-methylmalate dehydratase small subunit: 115716722.
4) D-erythro-3-Methylmalate => 2-Oxobutanoate. 2-Oxobutanoate + CO2 + NADH + H+ <=> D-erythro-3-Methylmalate + NAD+ (R00994, EC 1.1.1.85). Catalysed by 3-isopropylmalate dehydrogenase: 115722254.

## Further reactions
- L-Aspartate => 4-Phospho-L-aspartate. ATP + L-Aspartate <=> ADP + 4-Phospho-L-aspartate (R00480, EC 2.7.2.4). Catalysed by aspartate kinase: 115700829, 115715268.
- 4-Phospho-L-aspartate => L-Aspartate 4-semialdehyde. L-Aspartate 4-semialdehyde + Orthophosphate + NADP+ <=> 4-Phospho-L-aspartate + NADPH + H+ (R02291, EC 1.2.1.11). Catalysed by aspartate-semialdehyde dehydrogenase: 115721821.
- 2-Oxoglutarate <=> L-Glutamate. L-Alanine + 2-Oxoglutarate <=> Pyruvate + L-Glutamate (R00258, EC 2.6.1.2). Catalysed by alanine transaminase: 115707183; glutamate--glyoxylate aminotransferase: 115712801.
- Links 2-Oxoglutarate + L-Phenylalanine and L-Glutamate + Phenylpyruvate. L-Phenylalanine + 2-Oxoglutarate <=> Phenylpyruvate + L-Glutamate (R00694, EC 2.6.1.1). Catalysed by aspartate aminotransferase, chloroplastic: 115699837; aspartate aminotransferase, cytoplasmic: 115697796, 115697874, 115697888; aspartate aminotransferase, mitochondrial: 115696908, 115699642.
- Links 2-Oxoglutarate + L-Tyrosine and L-Glutamate + 3-(4-Hydroxyphenyl)pyruvate. L-Tyrosine + 2-Oxoglutarate <=> 3-(4-Hydroxyphenyl)pyruvate + L-Glutamate (R00734, EC 2.6.1.1). Catalysed by aspartate aminotransferase, chloroplastic: 115699837; aspartate aminotransferase, cytoplasmic: 115697796, 115697874, 115697888; aspartate aminotransferase, mitochondrial: 115696908, 115699642.
- 2-Oxoglutarate => Succinyl-CoA. 2-Oxoglutarate + CoA + NAD+ <=> Succinyl-CoA + CO2 + NADH + H+ (R08549, EC 1.2.1.105). Catalysed by 2-oxoglutarate dehydrogenase E1 component: 115708090, 115713940; dihydrolipoyl dehydrogenase: 115722255, 115722513, 115723412; 2-oxoglutarate dehydrogenase E2 component (dihydrolipoamide succinyltransferase): 115713017.
- 2-Oxoadipate => Glutaryl-CoA. 2-Oxoadipate + CoA + NAD+ <=> Glutaryl-CoA + CO2 + NADH + H+ (R01933, EC 1.2.1.-). Catalysed by dihydrolipoyl dehydrogenase: 115722255, 115722513, 115723412; 2-oxoglutarate dehydrogenase E2 component (dihydrolipoamide succinyltransferase): 115713017.
- Pyruvate => Acetyl-CoA. Pyruvate + CoA + NAD+ <=> Acetyl-CoA + CO2 + NADH + H+ (R00209, EC 1.2.1.104). Catalysed by pyruvate dehydrogenase E1 component subunit alpha: 115704842, 115708323, 115712627; pyruvate dehydrogenase E1 component subunit beta: 115696871, 115702228; dihydrolipoyl dehydrogenase: 115722255, 115722513, 115723412; pyruvate dehydrogenase E2 component (dihydrolipoyllysine-residue acetyltransferase): 115699172, 115706093, 115707018, 115723768.
- 3-Methyl-2-oxobutanoic acid => 2-Methylpropanoyl-CoA. 3-Methyl-2-oxobutanoic acid + CoA + NAD+ <=> 2-Methylpropanoyl-CoA + CO2 + NADH + H+ (R01210, EC 1.2.1.25). Catalysed by 2-oxoisovalerate dehydrogenase E1 component subunit beta: 115725600; dihydrolipoyl dehydrogenase: 115722255, 115722513, 115723412; 2-oxoisovalerate dehydrogenase E2 component (dihydrolipoyl transacylase): 115722232.
- 2-Oxobutanoate <=> (S)-2-Aminobutanoate. (S)-2-Aminobutanoate + 2-Oxoglutarate <=> 2-Oxobutanoate + L-Glutamate (R10991, EC 2.6.1.42). Catalysed by branched-chain amino acid aminotransferase: 115712225, 115712735, 115715790, 115716705, 115716886, 115716900, 115717084.
- 2-Oxobutanoate <=> (S)-2-Aminobutanoate. L-Alanine + 2-Oxobutanoate <=> Pyruvate + (S)-2-Aminobutanoate (R10992, EC 2.6.1.44). Catalysed by alanine-glyoxylate transaminase / (R)-3-amino-2-methylpropionate-pyruvate transaminase: 115697330, 115699313.
- (S)-3-Methyl-2-oxopentanoic acid => (S)-2-Methylbutanoyl-CoA. (S)-3-Methyl-2-oxopentanoic acid + CoA + NAD+ <=> (S)-2-Methylbutanoyl-CoA + CO2 + NADH + H+ (R03171, EC 1.2.1.25). Catalysed by 2-oxoisovalerate dehydrogenase E1 component subunit beta: 115725600; dihydrolipoyl dehydrogenase: 115722255, 115722513, 115723412; 2-oxoisovalerate dehydrogenase E2 component (dihydrolipoyl transacylase): 115722232.
- Oxaloacetate <=> L-Aspartate. L-Aspartate + 2-Oxoglutarate <=> Oxaloacetate + L-Glutamate (R00355, EC 2.6.1.1). Catalysed by aspartate aminotransferase, chloroplastic: 115699837; aspartate aminotransferase, cytoplasmic: 115697796, 115697874, 115697888; aspartate aminotransferase, mitochondrial: 115696908, 115699642.
- alpha-Isopropylmalate => (2R,3S)-3-Isopropylmalate. (2R,3S)-3-Isopropylmalate <=> alpha-Isopropylmalate (R10170, EC 4.2.1.33). Catalysed by 3-isopropylmalate/(R)-2-methylmalate dehydratase large subunit: 115722539; 3-isopropylmalate/(R)-2-methylmalate dehydratase small subunit: 115716722.
- (2R,3S)-3-Isopropylmalate => 4-Methyl-2-oxopentanoate. (2R,3S)-3-Isopropylmalate + NAD+ <=> 4-Methyl-2-oxopentanoate + CO2 + NADH + H+ (R10052, EC 1.1.1.85). Catalysed by 3-isopropylmalate dehydrogenase: 115722254.
- 4-Methyl-2-oxopentanoate <=> L-Leucine. L-Leucine + 2-Oxoglutarate <=> 4-Methyl-2-oxopentanoate + L-Glutamate (R01090, EC 2.6.1.42). Catalysed by branched-chain amino acid aminotransferase: 115712225, 115712735, 115715790, 115716705, 115716886, 115716900, 115717084.
- 4-Methyl-2-oxopentanoate => 3-Methylbutanoyl-CoA. 4-Methyl-2-oxopentanoate + CoA + NAD+ <=> 3-Methylbutanoyl-CoA + CO2 + NADH + H+ (R01651, EC 1.2.1.25). Catalysed by 2-oxoisovalerate dehydrogenase E1 component subunit beta: 115725600; dihydrolipoyl dehydrogenase: 115722255, 115722513, 115723412; 2-oxoisovalerate dehydrogenase E2 component (dihydrolipoyl transacylase): 115722232.
- L-Alanine <=> Pyruvate. L-Alanine + Glyoxylate <=> Pyruvate + Glycine (R00369, EC 2.6.1.44). Catalysed by alanine-glyoxylate transaminase / (R)-3-amino-2-methylpropionate-pyruvate transaminase: 115697330, 115699313; alanine-glyoxylate transaminase / serine-glyoxylate transaminase / serine-pyruvate transaminase: 115699360; glutamate--glyoxylate aminotransferase: 115712801.
- Indolylmethylthiohydroximate => Indolylmethyl-desulfoglucosinolate. Indolylmethylthiohydroximate + UDP-glucose <=> Indolylmethyl-desulfoglucosinolate + UDP (R08164, EC 2.4.1.195). Catalysed by N-hydroxythioamide S-beta-glucosyltransferase: 115709637, 115712063.
- 2-(2'-Methylthio)ethylmalic acid <=> 3-(2'-Methylthio)ethylmalic acid (R08620, EC 4.2.1.170). Catalysed by 3-isopropylmalate/(R)-2-methylmalate dehydratase large subunit: 115722539.
- Links 2-Oxo-5-methylthiopentanoic acid and Homomethionine. 2-Oxo-5-methylthiopentanoic acid + L-Amino acid <=> Homomethionine + 2-Oxo acid (R08622, EC 2.6.1.-). Catalysed by branched-chain amino acid aminotransferase: 115712225, 115712735, 115715790, 115716705, 115716886, 115716900, 115717084.
- 4-Methylthiobutylthiohydroximate => 3-Methylthiopropyl-desulfoglucosinolate. 4-Methylthiobutylthiohydroximate + UDP-glucose <=> 3-Methylthiopropyl-desulfoglucosinolate + UDP (R08668, EC 2.4.1.195). Catalysed by N-hydroxythioamide S-beta-glucosyltransferase: 115709637, 115712063.
- 2-(3'-Methylthio)propylmalic acid <=> 3-(3'-Methylthio)propylmalic acid (R08624, EC 4.2.1.170). Catalysed by 3-isopropylmalate/(R)-2-methylmalate dehydratase large subunit: 115722539.
- Links 2-Oxo-6-methylthiohexanoic acid and Dihomomethionine. 2-Oxo-6-methylthiohexanoic acid + L-Amino acid <=> Dihomomethionine + 2-Oxo acid (R08626, EC 2.6.1.-). Catalysed by branched-chain amino acid aminotransferase: 115712225, 115712735, 115715790, 115716705, 115716886, 115716900, 115717084.
- 2-(4'-Methylthio)butylmalic acid <=> 3-(4'-Methylthio)butylmalic acid (R08628, EC 4.2.1.170). Catalysed by 3-isopropylmalate/(R)-2-methylmalate dehydratase large subunit: 115722539.
- 2-(5'-Methylthio)pentylmalic acid <=> 3-(5'-Methylthio)pentylmalic acid (R08634, EC 4.2.1.170). Catalysed by 3-isopropylmalate/(R)-2-methylmalate dehydratase large subunit: 115722539.
- 2-(6'-Methylthio)hexylmalic acid <=> 3-(6'-Methylthio)hexylmalic acid (R08641, EC 4.2.1.170). Catalysed by 3-isopropylmalate/(R)-2-methylmalate dehydratase large subunit: 115722539.
- 2-(7'-Methylthio)heptylmalic acid <=> 3-(7'-Methylthio)heptylmalic acid (R08645, EC 4.2.1.170). Catalysed by 3-isopropylmalate/(R)-2-methylmalate dehydratase large subunit: 115722539.
- Phenylacetothiohydroximate => Benzyl-desulfoglucosinolate. UDP-glucose + Phenylacetothiohydroximate <=> UDP + Desulfoglucotropeolin (R03213, EC 2.4.1.195). Catalysed by N-hydroxythioamide S-beta-glucosyltransferase: 115709637, 115712063.
- L-Tyrosine => (E)-4-Hydroxyphenylacetaldoxime. L-Tyrosine + 2 Oxygen + 2 [Reduced NADPH---hemoprotein reductase] <=> (E)-4-Hydroxyphenylacetaldehyde oxime + 2 [Oxidized NADPH---hemoprotein reductase] + 3 H2O + CO2 (R10671, EC 1.14.14.36). Catalysed by tyrosine N-monooxygenase: 115700392, 115700877.

The pathway described above: 2-Oxocarboxylic acid metabolism - Cannabis sativa (hemp)
KEGG pathway csav01210
Class: Pathway map

## Modules complete in this genome
- Valine/isoleucine biosynthesis, pyruvate => valine / 2-oxobutanoate => isoleucine (M00019)
- Ornithine biosynthesis, glutamate => ornithine (M00028)
- Citrate cycle, first carbon oxidation, oxaloacetate => 2-oxoglutarate (M00010)
- Citrate cycle, second carbon oxidation, 2-oxoglutarate => oxaloacetate (M00011)
- Leucine biosynthesis, 2-oxoisovalerate => 2-oxoisocaproate (M00432)
- Pyruvate oxidation, pyruvate => acetyl-CoA (M00307)
